ModelinRefCondition_acg5sa_c (bgoli/cbmpy-dev): Alanine and Aspartate Metabolism
Organism: an organism or community that the file does not name
6 reactions.
The model file names no subsystems; reactions are grouped by the subsystem or pathway that their identifiers have in BiGG, VMH, KEGG or MetaCyc, so a group may be only a fragment of its pathway.

reaction | equation | compartment | EC | gene rule | PMID
alanine racemase | L-Alanine ⇌ D-Alanine | cytosol | 5.1.1.1 | - | -
aspartate-semialdehyde dehydrogenase, irreversible | H+ + NADPH + 4-Phospho-L-aspartate → NADP+ + Phosphate + L-Aspartate 4-semialdehyde | cytosol | - | - | -
L-asparaginase | H2O + L-Asparagine → L-Aspartate + Ammonium | cytosol | 3.5.1.1, 3.5.1.38, 3.5.5.4 | - | -
aspartate transaminase | 2-Oxoglutarate + L-Aspartate ⇌ L-Glutamate + Oxaloacetate | cytosol | 2.6.1.1 | - | -
L-aspartate oxidase | L-Aspartate + H2O + O2 → Ammonium + Oxaloacetate + Hydrogen peroxide | cytosol | 1.4.3.16, 1.4.3.2 | - | -
asparagine synthase (glutamine-hydrolysing) | ATP + H2O + L-Glutamine + L-Aspartate → H+ + Diphosphate + L-Glutamate + AMP + L-Asparagine | cytosol | 6.3.5.4 | - | -